One subsystem of AGORA2 Escherichia coli HM65, a genome-scale metabolic model of Escherichia coli HM65, version 2.01: 30 reactions and 56 genes.

reaction | equation | compartment | EC | gene rule | PMID
2-dehydro-3-deoxy-D-pentonate aldolase | 2-Dehydro-3-deoxy-L-pentonate ⇌ glycolaldehyde + Pyruvate | cytosol | - | WP_001116472.1 or WP_001198716.1 | -
2-Dehydro-3-deoxy-D-fuconate glycolaldehyde | 2-Dehydro-3-deoxy-D-fuconate ⇌ (R)-lactaldehyde + Pyruvate | cytosol | - | WP_001198716.1 or WP_001116472.1 | -
lacaldehyde reductase (R-propane-1,2-diol forming) | H+ + (R)-lactaldehyde + NADH ⇌ (R)-propane-1,2-diol + NAD+ | cytosol | 1.1.1.77 | WP_001350150.1 or HM65_RS15690 | -
arabinose-5-phosphate isomerase | D-ribulose 5-phosphate(2-) ⇌ D-Arabinose 5-phosphate | cytosol | 5.3.1.13 | (HM65_RS09300 or HM65_RS07965 or HM65_RS15890) or HM65_RS16640 | -
ATP:D-arabinose 5-phosphotransferase | D-Arabinose + ATP ⇌ ADP + D-Arabinose 5-phosphate + H+ | cytosol | - | HM65_RS18300 or HM65_RS10470 | -
altronate hydrolase | D-Altronate → 2-Dehydro-3-deoxy-D-gluconate + H2O | cytosol | 4.2.1.7 | HM65_RS08455 or WP_001199372.1 | -
2-dehydro-3-deoxygluconokinase | 2-Dehydro-3-deoxy-D-gluconate + ATP → 2-Dehydro-3-deoxy-D-gluconate 6-phosphate + ADP + H+ | cytosol | 2.7.1.178, 2.7.1.45 | HM65_RS09585 | -
2-deoxy-D-gluconate 3-dehydrogenase | 2-Dehydro-3-deoxy-D-gluconate + NAD+ ⇌ 2,5-Diketo-3-deoxy-D-gluconate + H+ + NADH | cytosol | - | HM65_RS16645 or WP_000602503.1 | -
L-arabinose isomerase | L-arabinose ⇌ L-Ribulose | cytosol | 5.3.1.4 | (HM65_RS11310 or WP_000151721.1) or (WP_001518624.1 or HM65_RS00585 or HM65_RS19045) | -
2-deoxy-D-gluconate 3-dehydrogenase | 2-Deoxy-D-gluconate + NAD+ ⇌ 3-Dehydro-2-deoxy-D-gluconate + H+ + NADH | cytosol | - | WP_000602503.1 or HM65_RS16645 | -
D ribose aldose ketose isomerase | D-ribose ⇌ D-ribulose | cytosol | - | HM65_RS13655 | -
L-Galactono-1,4-lactone:oxygen 3-oxidoreductase | L-Galactono-1,4-lactone + O2 ⇌ L-ascorbate + Hydrogen peroxide + H+ | cytosol | - | WP_000853959.1 | -
D-Gluconate:NAD+ 5-oxidoreductase | D-gluconate + NAD+ ⇌ 5-Dehydro-D-gluconate + H+ + NADH | cytosol | - | WP_000998695.1 | -
D-Galactono-1,4-lactone hydroxyacylhydrolase | gamma-D-Galactonolactone + H2O ⇌ D-Galactonate + H+ | cytosol | - | WP_000635528.1 | -
ATP:D-galacturonate 1-phosphotransferase | ATP + D-Galacturonate ⇌ ADP + D-Galacturonate 1-phosphate | cytosol | - | WP_001295424.1 | -
glucuronate isomerase (D-glucuronate) | D-glucuronate ⇌ D-Fructuronate | cytosol | 5.3.1.12 | HM65_RS08450 or WP_000187442.1 | -
Mannonate oxidoreductase | D-Mannonate + NAD+ ⇌ D-Fructuronate + H+ + NADH | cytosol | 1.1.1.57 | (WP_000208180.1 or HM65_RS21195 or HM65_RS08905 or WP_001091922.1) or WP_001370864.1 | -
glucuronate isomerase (D-galacturonate) | D-Galacturonate ⇌ D-Tagaturonate | cytosol | 5.3.1.12 | WP_000187442.1 or HM65_RS08450 | -
tagaturonate reductase | D-Altronate + NAD+ ⇌ H+ + NADH + D-Tagaturonate | cytosol | 1.1.1.58 | HM65_RS00155 or WP_001518609.1 | -
3-keto-L-gulonate 6-phosphate decarboxylase | 3-keto-L-gulonate-6-phosphate + H+ → CO2 + L-Xylulose 5-phosphate | cytosol | 4.1.1.85 | HM65_RS17140 | -
L-ribulose-5-phosphate 3-epimerase | L-Ribulose 5-phosphate ⇌ L-Xylulose 5-phosphate | cytosol | 5.1.3.22, 5.-.-.- | HM65_RS17135 or (HM65_RS04285 or HM65_RS14650) | -
D-mannonate hydrolyase | D-Mannonate → 2-Dehydro-3-deoxy-D-gluconate + H2O | cytosol | 4.2.1.8 | WP_000438582.1 or HM65_RS21190 | -
ATP:D-ribulose-5-phosphate 1-phosphotransferase | ATP + D-ribulose 5-phosphate(2-) ⇌ ADP + H+ + D-Ribulose 1,5-bisphosphate | cytosol | 2.7.1.19 | WP_001274684.1 or HM65_RS10905 | -
L-ribulose-phosphate 4-epimerase | L-Ribulose 5-phosphate ⇌ D-xylulose 5-phosphate(2-) | cytosol | 5.1.3.4 | WP_001170780.1 or WP_000888698.1 or WP_000893156.1 or HM65_RS11305 | -
Rhamnulokinase | ATP + L-xylulose ⇌ ADP + H+ + L-Xylulose 1-phosphate | cytosol | 2.7.1.5 | HM65_RS14540 or WP_000144110.1 | -
UDP-glucose 4,6-hydro-lyase (UDP-4-dehydro-6-deoxy-D-glucose-forming) | UDPglucose ⇌ H2O + UDP-4-dehydro-6-deoxy-D-glucose | cytosol | - | WP_000438582.1 or HM65_RS21190 | -
UDPglucoseNAD+ oxidoreductase | H2O + 2 NAD+ + UDPglucose ⇌ 3 H+ + 2 NADH + UDP-D-glucuronate | cytosol | 1.1.1.22 | HM65_RS18930 or WP_000704864.1 | -
xylose isomerase | aldehydo-D-xylose ⇌ D-xylulose | cytosol | 5.3.1.5 | (HM65_RS09800 or WP_001149592.1) or (WP_000789981.1 or HM65_RS18085) | -
3-Dehydro-L-gulonate:NAD+ 2-oxidoreductase | 3-dehydro-L-gulonate + NADP+ ⇌ (4R,5S)-4,5,6-trihydroxy-2,3-dioxohexanoate + H+ + NADPH | cytosol | 1.1.1.130 | (WP_000869017.1 or HM65_RS09855) or (WP_000869017.1 or HM65_RS09855) | -
2,3 dioxo-L-gulonate reductase | (4R,5S)-4,5,6-trihydroxy-2,3-dioxohexanoate + H+ + NADH → 3-dehydro-L-gulonate + NAD+ | cytosol | 1.1.1.- | (HM65_RS09855 or WP_000869017.1) or (WP_000869017.1 or HM65_RS09855) | -

Subsystem: Pentose and glucuronate interconversions